One subsystem of KBase model GCF_000238215.1, a genome-scale metabolic model of Tannerella forsythia 92A2: 37 reactions and 27 genes.
The model file names no subsystems; reactions are grouped by the subsystem or pathway that their identifiers have in BiGG, VMH, KEGG or MetaCyc, so a group may be only a fragment of its pathway.

- ATP + CMP + H+ <-> ADP + CDP in the cytosol. ATP:CMP phosphotransferase (EC 2.7.4.14, 2.7.4.25), encoded by cmk.
- CDP + trdrd -> H2O + dCDP + trdox in the cytosol. 2'-Deoxycytidine diphosphate:oxidized-thioredoxin 2'-oxidoreductase (EC 1.17.4.1), encoded by BFO_RS09090 or BFO_RS09085.
- ATP + H+ + dCMP <-> ADP + dCDP in the cytosol. ATP:dCMP phosphotransferase (EC 2.7.4.14, 2.7.4.25), encoded by cmk.
- NADPH + H+ + trdox <-> NADP + trdrd in the cytosol. NADPH:oxidized-thioredoxin oxidoreductase (EC 1.6.4.5, 1.8.1.9), encoded by trxB.
- CTP + trdrd -> H2O + dCTP + trdox in the cytosol. 2'-Deoxyuridine 5'-triphosphate:oxydized-thioredoxin 2'-oxidoreductase (EC 1.17.4.2), encoded by nrdD.
- UTP + trdrd -> H2O + dUTP + trdox in the cytosol. 2'-Deoxyuridine 5'-triphosphate:oxydized-thioredoxin 2'-oxidoreductase (EC 1.17.4.2), encoded by nrdD.
- H2O + dUTP -> PPi + 2 H+ + dUMP in the cytosol. dUTP nucleotidohydrolase (EC 3.6.1.19, 3.6.1.23), encoded by dut.
- H2O + dUMP -> Phosphate + Deoxyuridine in the cytosol. 2'-Deoxyuridine 5'-monophosphate phosphohydrolase (EC 3.1.3.5), encoded by (BFO_RS08340 and BFO_RS04800) or surE.
- Phosphate + Deoxyuridine <-> Uracil + deoxyribose-1-phosphate in the cytosol. deoxyuridine:orthophosphate 2-deoxy-D-ribosyltransferase (EC 2.4.2.1, 2.4.2.23, 2.4.2.3), encoded by BFO_RS01345 and BFO_RS05915.
- Uracil + ribose-5-phosphate -> H2O + Pseudouridine 5'-phosphate in the cytosol. uracil hydro-lyase (adding D-ribose 5-phosphate;pseudouridine-5'-phosphate-forming) (EC 3.2.-.-, 4.2.1.70), encoded by (truB and truA) or (BFO_RS13560 and BFO_RS00560).
- Uracil + PRPP -> PPi + H+ + UMP in the cytosol. UMP:diphosphate phospho-alpha-D-ribosyltransferase (EC 2.4.2.9), encoded by upp.
- H2O + UMP -> Phosphate + Uridine in the cytosol. Uridine 5'-monophosphate phosphohydrolase (EC 3.1.3.5), encoded by BFO_RS04800 and BFO_RS08340.
- GTP + Uridine <-> GDP + H+ + UMP in the cytosol. GTP:uridine 5'-phosphotransferase (EC 2.7.1.48), encoded by BFO_RS05030.
- ATP + Uridine <-> ADP + H+ + UMP in the cytosol. ATP:uridine 5'-phosphotransferase (EC 2.7.1.48), encoded by BFO_RS05030.
- ITP + Uridine <-> H+ + IDP + UMP in the cytosol. ITP:uridine 5'-phosphotransferase (EC 2.7.1.48), encoded by BFO_RS05030.
- ITP + Cytidine <-> CMP + H+ + IDP in the cytosol. ITP:cytidine 5'-phosphotransferase (EC 2.7.1.48), encoded by cmk.
- 2 H+ + Glucose-1-phosphate + UMP -> H2O + UDP-glucose in the cytosol. UDP-glucose glucophosphohydrolase (EC 3.6.1.45, 3.6.1.8, 3.6.1.9), no gene assigned.
- ATP + H+ + UMP -> ADP + UDP in the cytosol. ATP:UMP phosphotransferase (EC 2.7.4.14, 2.7.4.22, 2.7.4.4), no gene assigned.
- 5-10-Methylenetetrahydrofolate + dUMP -> dTMP + Dihydrofolate in the cytosol. 5,10-Methylenetetrahydrofolate:dUMP C-methyltransferase (EC 2.1.1.45), encoded by BFO_RS04360.
- H2O + dTMP -> Phosphate + Thymidine in the cytosol. Thymidylate 5'-phosphohydrolase (EC 3.1.3.35, 3.1.3.5), encoded by BFO_RS08340 and BFO_RS04800.
- ATP + H+ + dTMP -> ADP + dTDP in the cytosol. ATP:dTMP phosphotransferase (EC 2.7.4.12, 2.7.4.13, 2.7.4.9), no gene assigned.
- UDP + trdrd -> H2O + dUDP + trdox in the cytosol. 2'-Deoxyuridine 5'-diphosphate:oxidized-thioredoxin 2'-oxidoreductase (EC 1.17.4.1), encoded by BFO_RS09090 or BFO_RS09085.
- H2O + dCMP -> Phosphate + Deoxycytidine in the cytosol. 2'-Deoxycytidine 5'-monophosphate phosphohydrolase (EC 3.1.3.-, 3.1.3.5), encoded by BFO_RS04800 and BFO_RS08340.
- H2O + H+ + Deoxycytidine -> NH3 + Deoxyuridine in the cytosol. Deoxycytidine aminohydrolase (EC 3.5.4.14, 3.5.4.5), encoded by cdd.
- H2O + H+ + dCMP -> NH3 + dUMP in the cytosol. dCMP aminohydrolase (EC 3.5.4.12), encoded by BFO_RS02705.
- PRPP + Orotate -> PPi + H+ + Orotidylic acid in the cytosol. Orotidine-5'-phosphate:diphosphate phospho-alpha-D-ribosyl-transferase (EC 2.4.2.10), encoded by pyrE.
- H+ + Orotidylic acid -> CO2 + UMP in the cytosol. orotidine-5'-phosphate carboxy-lyase (UMP-forming) (EC 4.1.1.23), encoded by pyrF.
- H2O + S-Dihydroorotate <-> H+ + N-Carbamoyl-L-aspartate in the cytosol. (S)-Dihydroorotate amidohydrolase (EC 3.5.2.3), encoded by BFO_RS10885.
- H2O + CMP -> Phosphate + Cytidine in the cytosol. Cytidine-5'-monophosphate phosphohydrolase (EC 3.1.3.5, 3.1.3.91), encoded by BFO_RS04800 and BFO_RS08340.
- GTP + Cytidine <-> GDP + CMP + H+ in the cytosol. GTP:cytidine 5'-phosphotransferase (EC 2.7.1.-, 2.7.1.48), encoded by BFO_RS05030.
- ATP + Cytidine <-> ADP + CMP + H+ in the cytosol. ATP:cytidine 5'-phosphotransferase (EC 2.7.1.-, 2.7.1.213, 2.7.1.48), encoded by BFO_RS05030.
- UTP + Cytidine <-> UDP + CMP + H+ in the cytosol. UTP:cytidine 5'-phosphotransferase (EC 2.7.1.48), encoded by BFO_RS05030.
- H2O + H+ + Cytidine -> NH3 + Uridine in the cytosol. Cytidine aminohydrolase (EC 3.5.4.5), encoded by cdd.
- H2O + ATP + L-Glutamine + UTP -> ADP + Phosphate + L-Glutamate + CTP + 2 H+ in the cytosol. UTP:L-glutamine amido-ligase (ADP-forming) (EC 6.3.4.2), encoded by BFO_RS11330.
- ATP + NH3 + UTP <-> ADP + Phosphate + CTP + 2 H+ in the cytosol. UTP:ammonia ligase(ADP-forming) (EC 6.3.4.2), encoded by BFO_RS11330.
- H2O + 2 ATP + L-Glutamine + H2CO3 -> 2 ADP + Phosphate + L-Glutamate + 2 H+ + Carbamoylphosphate in the cytosol. hydrogen-carbonate:L-glutamine amido-ligase (ADP-forming, carbamate-phosphorylating) (EC 6.3.5.5), encoded by carB.
- L-Aspartate + Carbamoylphosphate -> Phosphate + H+ + N-Carbamoyl-L-aspartate in the cytosol. Carbamoyl-phosphate:L-aspartate carbamoyltransferase (EC 2.1.3.2), encoded by pyrB or pyrI.

Genes: cmk, BFO_RS04800, BFO_RS08340, nrdD, pyrF, BFO_RS02705, pyrE, BFO_RS10885, BFO_RS05030, truB, truA, BFO_RS13560, BFO_RS00560, upp, BFO_RS11330, pyrB, pyrI, carB, cdd, BFO_RS09090, BFO_RS09085, surE, BFO_RS01345, BFO_RS05915, dut, trxB, BFO_RS04360

Subsystem: Pyrimidine metabolism